One subsystem of Path2Models BMID000000140719, a genome-scale metabolic model of Halothermothrix orenii (strain H 168 / OCM 544 / DSM 9562): 9 reactions and 3 genes.
The model assigns no subsystems; reactions are grouped by the KEGG pathway of their KEGG reaction, so a group may be only a fragment of its pathway. Arrows are two-way because the pipeline did not curate directions.

- H(+) + pyridoxamine 5'-phosphate(1-) + ADP <-> ATP + pyridoxaminium(1+) in the intracellular. ATP:pyridoxal 5'-phosphotransferase (EC 2.7.1.35), encoded by Hore_04110 or MetaCyc_GHB1_437_MONOMER.
- H2O + pyridoxamine 5'-phosphate(1-) <-> pyridoxaminium(1+) + phosphate in the intracellular. pyridoxamine-5'-phosphate phosphohydrolase (EC 3.1.3.74), encoded by Hore_04110.
- H(+) + pyridoxine 5'-phosphate(2-) + ADP <-> ATP + pyridoxine in the intracellular. ATP:pyridoxine 5'-phosphotransferase (EC 2.7.1.-, 2.7.1.35), encoded by Hore_04110.
- H2O + pyridoxine 5'-phosphate(2-) <-> pyridoxine + phosphate in the intracellular. pyridoxine-5'-phosphate phosphohydrolase (EC 3.1.3.74), encoded by Hore_04110.
- H2O + 4-(phosphonooxy)-L-threonine <-> 4-hydroxy-L-threonine + phosphate in the intracellular. O-Phospho-4-hydroxy-L-threonine phospho-lyase (adding water) (EC 4.2.3.1), encoded by Hore_08030.
- H2O + pyridoxamine 5'-phosphate(1-) + dioxygen <-> NH4(+) + pyridoxal 5'-phosphate + hydrogen peroxide in the intracellular. Pyridoxamine-5'-phosphate:oxygen oxidoreductase (deaminating) (EC 1.4.3.5), no gene assigned.
- H(+) + pyridoxal 5'-phosphate + ADP <-> ATP + pyridoxal in the intracellular. ATP:pyridoxal 5'-phosphotransferase (EC 2.7.1.35), encoded by Hore_04110 or MetaCyc_GHB1_437_MONOMER.
- pyridoxal + phosphate <-> pyridoxal 5'-phosphate + H2O in the intracellular. pyridoxal-5'-phosphate phosphohydrolase (EC 3.1.3.74), encoded by Hore_04110.
- dioxygen + pyridoxine 5'-phosphate(2-) <-> pyridoxal 5'-phosphate + hydrogen peroxide in the intracellular. Pyridoxine 5-phosphate:oxygen oxidoreductase (EC 1.4.3.5), no gene assigned.

Genes: Hore_04110, MetaCyc_GHB1_437_MONOMER, Hore_08030

Subsystem: Vitamin B6 metabolism